Bacterial chemotaxis - Cupriavidus sp. KK10
KEGG pathway cuk02030
Organism: Cupriavidus sp. KK10 (Prokaryotes > Bacteria > Betaproteobacteria > Cupriavidus)
The steps and any description are KEGG's general ones. This genome's genes are matched to them by orthology.
Class: Cellular Processes > Cell motility

Interactions and regulation (reference wiring, genes placed by orthology):
- Key: -> activation, -| inhibition, => induced expression, =| repressed expression, --- binding, -+- dissociation, ..> indirect effect, -/- lost interaction, ... state change.
- cheA -> cheY/KB879_18885 [cheY]; KB879_18950 [cheB]; KB879_16480 [cheV] (phosphorylation)
- KB879_18950 [cheB] -> KB879_18900 [mcp] group (KB879_18900 [mcp], KB879_17390 [mcp], KB879_14720 [mcp], KB879_28370 [mcp], KB879_20225 [mcp], KB879_18875 [tsr], KB879_23355 [tsr]); KB879_18895 [aer] (demethylation, inhibition)
- KB879_18895 [aer] -> the complex of KB879_18890 [cheW]/KB879_18935 [cheW] + cheA
- KB879_18900 [mcp] group -> the complex of KB879_18890 [cheW]/KB879_18935 [cheW] + cheA
- cheY/KB879_18885 [cheY] ..> the complex of fliN + fliM + fliG
- the complex of fliN + fliM + fliG ..> the complex of motA + motB
- cheD -> KB879_18900 [mcp] group; KB879_18895 [aer]
- KB879_18940 [cheR] -> KB879_18900 [mcp] group; KB879_18895 [aer] (methylation, inhibition)
- cheZ -| cheY/KB879_18885 [cheY] (dephosphorylation)
- fliN -| cheY/KB879_18885 [cheY] (dephosphorylation)
- D-Ribose -> KB879_12645 [rbsB]
- Serine -> KB879_18875 [tsr]/KB879_23355 [tsr]
- KB879_18875 [tsr]/KB879_23355 [tsr] -> the complex of KB879_18890 [cheW]/KB879_18935 [cheW] + cheA

Genes:
- KB879_18900: MCP four helix bundle domain-containing protein [K03406]
- KB879_17390: cache domain-containing protein [K03406]
- KB879_14720: MCP four helix bundle domain-containing protein [K03406]
- KB879_28370: chemotaxis protein [K03406]
- KB879_20225: HAMP domain-containing protein [K03406]
- KB879_18875: Tar ligand binding domain-containing protein [K05874]
- KB879_23355: Tar ligand binding domain-containing protein [K05874]
- KB879_18895: PAS domain S-box protein [K03776]
- KB879_12645: ABC transporter substrate-binding protein [K10439]
- cheA (KB879_18930): chemotaxis protein CheA [K03407; EC 2.7.13.3]
- KB879_18890: chemotaxis protein CheW [K03408]
- KB879_18935: chemotaxis protein CheW [K03408]
- KB879_18885: response regulator [K03413]
- cheY (KB879_18955): chemotaxis response regulator CheY [K03413]
- cheZ (KB879_18960): protein phosphatase CheZ [K03414]
- KB879_18950: chemotaxis response regulator protein-glutamate methylesterase [K03412; EC 3.1.1.61, 3.5.1.44]
- KB879_16480: chemotaxis protein CheV [K03415]
- cheD (KB879_18945): chemoreceptor glutamine deamidase CheD [K03411; EC 3.5.1.44]
- KB879_18940: chemotaxis protein CheR [K00575; EC 2.1.1.80]
- fliG (KB879_17050): flagellar motor switch protein FliG [K02410]
- fliM (KB879_20285): flagellar motor switch protein FliM [K02416]
- fliN (KB879_20280): flagellar motor switch protein FliN [K02417]
- motA (KB879_18920): flagellar motor stator protein MotA [K02556]
- motB (KB879_18925): flagellar motor protein MotB [K02557]
